One subsystem of Astrocyte with PAP GSMM (SchroederLabWSU/ecMMU1868-TPS), a genome-scale metabolic model of Mus musculus: 26 reactions and 15 genes.

1. L-aspartase, EC 4.3.1.1
   L-Aspartate + 15.0639 prot_H3BJV5 -> Fumarate + Ammonium  (cytoplasm)
   Genes: Fh1

2. Carbamoyl-phosphate synthase (ammonia) (mitochondria, EC 6.3.4.16, 6.3.5.5
   2 Adenosine Triphosphate [mitochondrion] + Bicarbonate [mitochondrion] + Ammonium [mitochondrion] + 7.98032 prot_Q8C196 [cytoplasm] -> 2 Adenosine Diphosphate [mitochondrion] + Carbamoyl Phosphate [mitochondrion] + 2 Proton [mitochondrion] + Orthophosphate [mitochondrion]
   Genes: Cps1

3. Glutaminase (mitochondrial), EC 1.4.1.13, 1.4.7.1, 3.5.1.2, 3.5.1.38, 4.3.3.6, 6.3.4.2, 6.3.5.2, 6.3.5.4, 6.3.5.5
   L-Glutamine [mitochondrion] + Water [mitochondrion] + 0.933889 prot_D3Z7P3 [cytoplasm] -> L-Glutamate [mitochondrion] + Ammonium [mitochondrion]
   Genes: Gls

4. 4-aminobutyrate transaminase, reversible (mitochondrial) (reversible), EC 2.6.1.19
   L-Glutamate [mitochondrion] + 24.9148 prot_F6RN86 [cytoplasm] + Succinic Semialdehyde [mitochondrion] -> 4-Aminobutanoate [mitochondrion] + 2-Oxoglutarate [mitochondrion]
   Genes: Abat

5. 4-aminobutyrate transaminase, reversible (mitochondrial), EC 2.6.1.19
   4-Aminobutanoate [mitochondrion] + 2-Oxoglutarate [mitochondrion] + 10.8399 prot_F6RN86 [cytoplasm] -> L-Glutamate [mitochondrion] + Succinic Semialdehyde [mitochondrion]
   Genes: Abat

6. Glutamate dehydrogenase, mitochondria, EC 1.4.1.2, 1.4.1.3, 1.4.1.4
   L-Glutamate [mitochondrion] + Water [mitochondrion] + Nicotinamide Adenine Dinucleotide [mitochondrion] + 0.0128262 prot_F7CFA5 [cytoplasm] -> 2-Oxoglutarate [mitochondrion] + Proton [mitochondrion] + Nicotinamide Adenine Dinucleotide - Reduced [mitochondrion] + Ammonium [mitochondrion]
   Genes: Glud1

7. Glutamate dehydrogenase, mitochondria (reversible), EC 1.4.1.2, 1.4.1.3, 1.4.1.4
   2-Oxoglutarate [mitochondrion] + Proton [mitochondrion] + Nicotinamide Adenine Dinucleotide - Reduced [mitochondrion] + Ammonium [mitochondrion] + 0.00382206 prot_F7CFA5 [cytoplasm] -> L-Glutamate [mitochondrion] + Water [mitochondrion] + Nicotinamide Adenine Dinucleotide [mitochondrion]
   Genes: Glud1

8. Glutamate dehydrogenase (NADP), mitochondrial, EC 1.4.1.13, 1.4.1.3, 1.4.1.4
   L-Glutamate [mitochondrion] + Water [mitochondrion] + Nicotinamide Adenine Dinucleotide Phosphate [mitochondrion] + 0.0128262 prot_F7CFA5 [cytoplasm] -> 2-Oxoglutarate [mitochondrion] + Proton [mitochondrion] + Nicotinamide Adenine Dinucleotide Phosphate - Reduced [mitochondrion] + Ammonium [mitochondrion]
   Genes: Glud1

9. Glutamate dehydrogenase (NADP), mitochondrial (reversible), EC 1.4.1.13, 1.4.1.3, 1.4.1.4
   2-Oxoglutarate [mitochondrion] + Proton [mitochondrion] + Nicotinamide Adenine Dinucleotide Phosphate - Reduced [mitochondrion] + Ammonium [mitochondrion] + 0.00382206 prot_F7CFA5 [cytoplasm] -> L-Glutamate [mitochondrion] + Water [mitochondrion] + Nicotinamide Adenine Dinucleotide Phosphate [mitochondrion]
   Genes: Glud1

10. Formation of 4-Hydroxy-Butyrate
   Proton [mitochondrion] + Nicotinamide Adenine Dinucleotide - Reduced [mitochondrion] + 0.915963 prot_standard [cytoplasm] + Succinic Semialdehyde [mitochondrion] -> 4-Hydroxy-Butyrate [mitochondrion] + Nicotinamide Adenine Dinucleotide [mitochondrion]

11. Succinate-semialdehyde:NAD+ oxidoreductase, mitochondria, EC 1.2.1.16, 1.2.1.24
   Water [mitochondrion] + Nicotinamide Adenine Dinucleotide [mitochondrion] + 0.225314 prot_B2RS41 [cytoplasm] + Succinic Semialdehyde [mitochondrion] -> 2 Proton [mitochondrion] + Nicotinamide Adenine Dinucleotide - Reduced [mitochondrion] + Succinate [mitochondrion]
   Genes: Aldh5a1

12. Succinate-semialdehyde:NAD+ oxidoreductase, mitochondria (reversible), EC 1.2.1.16, 1.2.1.24
   2 Proton [mitochondrion] + Nicotinamide Adenine Dinucleotide - Reduced [mitochondrion] + 0.225314 prot_B2RS41 [cytoplasm] + Succinate [mitochondrion] -> Water [mitochondrion] + Nicotinamide Adenine Dinucleotide [mitochondrion] + Succinic Semialdehyde [mitochondrion]
   Genes: Aldh5a1

13. Succinate-semialdehyde:NADP+ oxidoreductase Glutamate metabolism / Tyrosine metabolism / Butanoate metabolism EC:1.2.1.16, EC 1.2.1.79
   Water [mitochondrion] + Nicotinamide Adenine Dinucleotide Phosphate [mitochondrion] + 0.915963 prot_standard [cytoplasm] + Succinic Semialdehyde [mitochondrion] -> 2 Proton [mitochondrion] + Nicotinamide Adenine Dinucleotide Phosphate - Reduced [mitochondrion] + Succinate [mitochondrion]

14. Glutaminase (mitochondrial), EC 1.4.1.13, 1.4.7.1, 3.5.1.2, 3.5.1.38, 4.3.3.6, 6.3.4.2, 6.3.5.2, 6.3.5.4, 6.3.5.5
   L-Glutamine [mitochondrion] + Water [mitochondrion] + 0.0359783 prot_D6RI88 [cytoplasm] -> L-Glutamate [mitochondrion] + Ammonium [mitochondrion]
   Genes: Gls2

15. Glutathione oxidoreductase, EC 1.8.1.7
   Glutathione Disulfide (Oxidized Glutathione) [mitochondrion] + Proton [mitochondrion] + Nicotinamide Adenine Dinucleotide Phosphate - Reduced [mitochondrion] + 0.0530269 prot_Q3TWI5 [cytoplasm] -> 2 Reduced Glutathione [mitochondrion] + Nicotinamide Adenine Dinucleotide Phosphate [mitochondrion]
   Genes: Gsr

16. Glutathione oxidoreductase, EC 1.8.1.7
   Glutathione Disulfide (Oxidized Glutathione) + Proton + Nicotinamide Adenine Dinucleotide Phosphate - Reduced + 0.0530269 prot_Q3TWI5 -> 2 Reduced Glutathione + Nicotinamide Adenine Dinucleotide Phosphate  (cytoplasm)
   Genes: Gsr

17. 1 pyrroline 5 carboxylate dehydrogenase  mitochondrial, EC 1.2.1.88, 1.5.1.12
   1-Pyrroline-5-Carboxylate [mitochondrion] + 2 Water [mitochondrion] + Nicotinamide Adenine Dinucleotide [mitochondrion] + 0.153178 prot_Q6P9Q7 [cytoplasm] -> L-Glutamate [mitochondrion] + Proton [mitochondrion] + Nicotinamide Adenine Dinucleotide - Reduced [mitochondrion]
   Genes: Aldh4a1

18. L-alanine transaminase, EC 2.6.1.2
   2-Oxoglutarate + L-Alanine + 0.89576 prot_Q8QZR5 -> L-Glutamate + Pyruvate  (cytoplasm)
   Genes: Gpt

19. L-alanine transaminase (reversible), EC 2.6.1.2
   L-Glutamate + 0.112629 prot_Q8QZR5 + Pyruvate -> 2-Oxoglutarate + L-Alanine  (cytoplasm)
   Genes: Gpt

20. L-alanine transaminase, EC 2.6.1.2
   2-Oxoglutarate + L-Alanine + 0.941261 prot_Q8BGT5 -> L-Glutamate + Pyruvate  (cytoplasm)
   Genes: Gpt2

21. L-alanine transaminase (reversible), EC 2.6.1.2
   L-Glutamate + 0.11835 prot_Q8BGT5 + Pyruvate -> 2-Oxoglutarate + L-Alanine  (cytoplasm)
   Genes: Gpt2

22. Glutamine synthetase, EC 6.3.1.2
   Adenosine Triphosphate + L-Glutamate + Ammonium + 0.278571 prot_P15105 -> Adenosine Diphosphate + L-Glutamine + Proton + Orthophosphate  (cytoplasm)
   Genes: Glul

23. Glutaminase, EC 1.4.1.13, 1.4.7.1, 3.5.1.2, 3.5.1.38, 4.3.3.6, 6.3.4.2, 6.3.5.2, 6.3.5.4, 6.3.5.5
   L-Glutamine + Water + 0.0359783 prot_D6RI88 -> L-Glutamate + Ammonium  (cytoplasm)
   Genes: Gls2

24. Glutamine synthetase, EC 6.3.1.2
   Adenosine Triphosphate + L-Glutamate + Ammonium + 7.35864 prot_Q8CIX8 -> Adenosine Diphosphate + L-Glutamine + Proton + Orthophosphate  (cytoplasm)
   Genes: Lgsn

25. Glutamate Decarboxylase, EC 4.1.1.15
   L-Glutamate + Proton + 16.4283 prot_D3Z1L8 -> 4-Aminobutanoate + Carbon Dioxide  (cytoplasm)
   Genes: Gad1

26. Glutamate Decarboxylase, EC 4.1.1.15
   L-Glutamate + Proton + 0.611467 prot_P48320 -> 4-Aminobutanoate + Carbon Dioxide  (cytoplasm)
   Genes: Gad2

Subsystem: Glutamate metabolism